EMBL GEMs Nitrospira cf moscoviensis SBR1015: Aromatic Compounds Degradation, B Ketoadipate pathway
Organism: Nitrospira cf moscoviensis SBR1015
7 reactions and 4 genes.
The model file names no subsystems; reactions are grouped by the subsystem or pathway that their identifiers have in BiGG, VMH, KEGG or MetaCyc, so a group may be only a fragment of its pathway.

reaction | equation | compartment | EC | gene rule | PMID
Benzoate 1,2-dioxygenase | H+ + Nicotinamide adenine dinucleotide - reduced + O2 + Benzoate → Nicotinamide adenine dinucleotide + Cis-1,2-Dihydroxycyclohexa-3,5-diene-1-carboxylate | cytosol | 1.14.12.10 | - | -
1,2-dihydrodihydroxybenzoate dehydrogenase | Nicotinamide adenine dinucleotide + Cis-1,2-Dihydroxycyclohexa-3,5-diene-1-carboxylate → CO2 + Nicotinamide adenine dinucleotide - reduced + Catechol | cytosol | 1.3.1.25 | WP_087476062.1 | -
Catechol 1,2-dioxygenase; | O2 + Catechol → 2 H+ + Cis,cis-Muconate | cytosol | 1.13.11.1 | WP_087475058.1 | -
Muconate cycloisomerase | H+ + Cis,cis-Muconate ⇌ Mucolactone | cytosol | 5.5.1.1 | WP_087474840.1 | -
Mucolactone isomerase | Mucolactone ⇌ 5-Oxo-4,5-dihydrofuran-2-acetate | cytosol | 5.3.3.4 | - | -
3-oxoadipate enol-lactone hydrolase | H2O + 5-Oxo-4,5-dihydrofuran-2-acetate → H+ + 3-Oxoadipate | cytosol | 3.1.1.24 | WP_087473850.1 | -
3-oxoadipate CoA-transferase | Succinyl-CoA + 3-Oxoadipate → 3-Oxoadipyl-CoA + Succinate | cytosol | 2.8.3.6 | - | -

Genes: WP_087476062.1, WP_087475058.1, WP_087474840.1, WP_087473850.1